EMBL GEMs Bifidobacterium thermophilum JCM 1207: Inorganic Ion Transport and Metabolism
Organism: Bifidobacterium thermophilum JCM 1207
23 reactions and 11 genes.
The model file names no subsystems; reactions are grouped by the subsystem or pathway that their identifiers have in BiGG, VMH, KEGG or MetaCyc, so a group may be only a fragment of its pathway.

reaction | equation | compartment | EC | gene rule | PMID
Chloride transport out via proton antiport (2:1) (periplasm) | H+ [cytosol] + 2 Chloride [periplasm] => 2 Chloride [cytosol] + H+ [periplasm] | several | - | WP_044280417.1 or WP_044280530.1 | -
Iron (II) transport via ABC system (periplasm) | ATP [cytosol] + H2O [cytosol] + Fe2+ [periplasm] => ADP [cytosol] + Fe2+ [cytosol] + H+ [cytosol] + Phosphate [cytosol] | several | - | WP_081885626.1 | -
Iron (II) transport in via proton symport (periplasm) | Fe2+ [periplasm] + H+ [periplasm] => Fe2+ [cytosol] + H+ [cytosol] | several | - | WP_081885562.1 | -
Ferroxidase | 4 Fe2+ + 4 H+ + O2 => 4 Fe3+ + 2 H2O | periplasm | 1.16.3.1 | - | -
Magnesium (Mg+2) ABC transporter (ubtake, periplasm) | ATP [cytosol] + H2O [cytosol] + Magnesium [periplasm] => ADP [cytosol] + H+ [cytosol] + Magnesium [cytosol] + Phosphate [cytosol] | several | 3.6.3.2 | WP_044280355.1 or WP_044280622.1 | -
Manganese (Mn+2) transport out via proton antiport (periplasm) | Mn2+ [cytosol] + H+ [periplasm] => H+ [cytosol] + Mn2+ [periplasm] | several | - | WP_044280258.1 or WP_052364703.1 | -
Sodium proton antiporter (H:NA is 2) (periplasm) | Sodium [cytosol] + 2 H+ [periplasm] => 2 H+ [cytosol] + Sodium [periplasm] | several | - | WP_044280167.1 | -
Ammonia reversible transport (periplasm) | Ammonium [periplasm] <=> Ammonium [cytosol] | several | - | none (spontaneous) | -
O2 transport via diffusion (periplasm) | O2 [periplasm] <=> O2 [cytosol] | several | - | none (spontaneous) | -
Cadmium (Cd+2) ABC transporter (periplasm) | ATP [cytosol] + Cadmium [cytosol] + H2O [cytosol] => ADP [cytosol] + H+ [cytosol] + Phosphate [cytosol] + Cadmium [periplasm] | several | 3.6.3.46 | WP_026503360.1 or WP_044280591.1 | -
Cadmium (+2) transport in via permease (no H+) | Cadmium [periplasm] => Cadmium [cytosol] | several | - | - | -
Cadmium (Cd+2) transport out via proton antiport (periplasm) | Cadmium [cytosol] + H+ [periplasm] => H+ [cytosol] + Cadmium [periplasm] | several | - | WP_044280258.1 or WP_052364703.1 | -
Cobalt (Co+2) ABC transporter (periplasm) | ATP [cytosol] + Co2+ [cytosol] + H2O [cytosol] => ADP [cytosol] + H+ [cytosol] + Phosphate [cytosol] + Co2+ [periplasm] | several | - | WP_026503360.1 or WP_044280591.1 | -
Cobalt II transport via ABC system periplasm I | ATP [cytosol] + H2O [cytosol] + Co2+ [periplasm] => ADP [cytosol] + Co2+ [cytosol] + H+ [cytosol] + Phosphate [cytosol] | several | - | - | -
Cobalt (Co+2) transport out via proton antiport (periplasm) | Co2+ [cytosol] + H+ [periplasm] => H+ [cytosol] + Co2+ [periplasm] | several | - | WP_044280258.1 or WP_052364703.1 | -
Copper (Cu+2) ABC transporter (periplasm) | ATP [cytosol] + Cu2+ [cytosol] + H2O [cytosol] => ADP [cytosol] + H+ [cytosol] + Phosphate [cytosol] + Cu2+ [periplasm] | several | 3.6.3.4 | WP_026503360.1 or WP_044280591.1 | -
Copper transport in via permease (no H+) | Cu2+ [periplasm] => Cu2+ [cytosol] | several | - | - | -
Nickle (Ni+2) ABC transporter (periplasm) | ATP [cytosol] + H2O [cytosol] + Nickel [cytosol] => ADP [cytosol] + H+ [cytosol] + Phosphate [cytosol] + Nickel [periplasm] | several | 3.6.3.24 | WP_026503360.1 or WP_044280591.1 | -
Nickel (+2) transport in via permease (no H+) | Nickel [periplasm] => Nickel [cytosol] | several | - | - | -
Nickle (Ni+2) transport out via proton antiport (periplasm) | Nickel [cytosol] + H+ [periplasm] => H+ [cytosol] + Nickel [periplasm] | several | - | WP_044280258.1 or WP_052364703.1 | -
Zinc (Zn+2) ABC transporter, efflux (periplasm) | ATP [cytosol] + H2O [cytosol] + Zinc [cytosol] => ADP [cytosol] + H+ [cytosol] + Phosphate [cytosol] + Zinc [periplasm] | several | 3.6.3.5 | WP_026503360.1 or WP_044280591.1 | -
Zinc transport in via permease (no H+) | Zinc [periplasm] => Zinc [cytosol] | several | - | - | -
Zinc (Zn+2) transport out via proton antiport (periplasm) | Zinc [cytosol] + H+ [periplasm] => H+ [cytosol] + Zinc [periplasm] | several | - | WP_044280258.1 or WP_052364703.1 | -